Microbial metabolism in diverse environments - Gordonia hongkongensis (part 1 of 3)
KEGG pathway ghn01120
Organism: Gordonia hongkongensis (Prokaryotes > Bacteria > Actinomycetota > Gordonia)
Genes are placed on KEGG's reference pathway by orthology. The organism may not use every step.
Class: Pathway map

[Ectoine biosynthesis, aspartate => ectoine (module M00033, complete in this genome)]
Step 1: L-Aspartate <=> 4-Phospho-L-aspartate. ATP + L-Aspartate <=> ADP + 4-Phospho-L-aspartate (R00480, EC 2.7.2.4). Catalysed by aspartate kinase: MVF96_02435.
Step 2: 4-Phospho-L-aspartate <=> L-Aspartate 4-semialdehyde. L-Aspartate 4-semialdehyde + Orthophosphate + NADP+ <=> 4-Phospho-L-aspartate + NADPH + H+ (R02291, EC 1.2.1.11). Catalysed by aspartate-semialdehyde dehydrogenase: MVF96_02440.
Step 3: L-Aspartate 4-semialdehyde <=> L-2,4-Diaminobutanoate. L-Glutamate + L-Aspartate 4-semialdehyde <=> 2-Oxoglutarate + L-2,4-Diaminobutanoate (R06977, EC 2.6.1.76). Catalysed by diaminobutyrate-2-oxoglutarate transaminase: ectB (MVF96_10135).
Step 4: L-2,4-Diaminobutanoate <=> N(gamma)-Acetyldiaminobutyrate. L-2,4-Diaminobutanoate + Acetyl-CoA <=> N(gamma)-Acetyldiaminobutyrate + CoA (R06978, EC 2.3.1.178). Catalysed by L-2,4-diaminobutyric acid acetyltransferase: ectA (MVF96_10140).
Step 5: N(gamma)-Acetyldiaminobutyrate <=> Ectoine. N(gamma)-Acetyldiaminobutyrate <=> H2O + Ectoine (R06979, EC 4.2.1.108). Catalysed by L-ectoine synthase: MVF96_10130.

[Assimilatory sulfate reduction, sulfate => H2S (module M00176, complete in this genome)]
Step 1: Sulfate <=> Adenylyl sulfate. ATP + Sulfate <=> Diphosphate + Adenylyl sulfate (R00529, EC 2.7.7.4). Catalysed by bifunctional enzyme CysN/CysC: cysC (MVF96_04320), cysC (MVF96_07640); sulfate adenylyltransferase subunit 1: MVF96_15800; sulfate adenylyltransferase subunit 2: cysD (MVF96_04315), cysD (MVF96_07635), MVF96_15795.
Step 2: Adenylyl sulfate <=> 3'-Phosphoadenylyl sulfate. ATP + Adenylyl sulfate <=> ADP + 3'-Phosphoadenylyl sulfate (R00509, EC 2.7.1.25). Catalysed by bifunctional enzyme CysN/CysC: cysC.
Step 3: 3'-Phosphoadenylyl sulfate <=> Sulfite. Thioredoxin + 3'-Phosphoadenylyl sulfate <=> Thioredoxin disulfide + Sulfite + Adenosine 3',5'-bisphosphate (R02021, EC 1.8.4.8). Catalysed by phosphoadenosine phosphosulfate reductase: MVF96_15790, MVF96_23970.
Step 4: Sulfite <=> Hydrogen sulfide. Hydrogen sulfide + 3 NADP+ + 3 H2O <=> Sulfite + 3 NADPH + 3 H+ (R00858, EC 1.8.1.2). Catalysed by sulfite reductase (NADPH) flavoprotein alpha-component: MVF96_09360. Alternatively: Hydrogen sulfide + 6 Oxidized ferredoxin + 3 H2O <=> Sulfite + 6 Reduced ferredoxin + 6 H+ (R00859, EC 1.8.7.1). Catalysed by sulfite reductase (ferredoxin): MVF96_15785.

[Dissimilatory nitrate reduction, nitrate => ammonia (module M00530, complete in this genome)]
Step 1: Nitrate <=> Nitrite. Nitrite + Acceptor + H2O <=> Nitrate + Reduced acceptor (R00798, EC 1.7.99.-). Catalysed by nitrate reductase / nitrite oxidoreductase, alpha subunit: MVF96_18025; nitrate reductase / nitrite oxidoreductase, beta subunit: narH (MVF96_18030); nitrate reductase gamma subunit: narI (MVF96_18040). Alternatively: Nitrate + Hydroquinone <=> Nitrite + Quinone + H2O (R09497, EC 1.7.5.1). Catalysed by nitrate reductase / nitrite oxidoreductase, alpha subunit: MVF96_18025; nitrate reductase / nitrite oxidoreductase, beta subunit: narH; nitrate reductase gamma subunit: narI.
Step 2: Nitrite <=> Ammonia. Ammonia + 3 NAD+ + 2 H2O <=> Nitrite + 3 NADH + 3 H+ (R00787, EC 1.7.1.15, 1.7.1.4). Catalysed by nitrite reductase (NADH) large subunit: nirB (MVF96_17420); nitrite reductase (NADH) small subunit: nirD (MVF96_17415); nitrite reductase [NAD(P)H] small subunit: MVF96_06945; nitrite reductase [NAD(P)H] large subunit: nirB (MVF96_06940).

[Phosphate acetyltransferase-acetate kinase pathway, acetyl-CoA => acetate (module M00579, complete in this genome)]
Step 1: Acetyl-CoA <=> Acetyl phosphate. Acetyl-CoA + Orthophosphate <=> CoA + Acetyl phosphate (R00230, EC 2.3.1.8). Catalysed by phosphate acetyltransferase: pta (MVF96_21590).
Step 2: Acetyl phosphate <=> Acetate. ATP + Acetate <=> ADP + Acetyl phosphate (R00315, EC 2.7.2.1). Catalysed by acetate kinase: MVF96_21585.

[CAM (Crassulacean acid metabolism), dark (module M00168, complete in this genome)]
Step 1: Phosphoenolpyruvate + CO2 <=> Oxaloacetate. Orthophosphate + Oxaloacetate <=> H2O + Phosphoenolpyruvate + CO2 (R00345, EC 4.1.1.31). Catalysed by phosphoenolpyruvate carboxylase: ppc (MVF96_11610).
Step 2: Oxaloacetate <=> (S)-Malate. (S)-Malate + NAD+ <=> Oxaloacetate + NADH + H+ (R00342, EC 1.1.1.37). Catalysed by malate dehydrogenase: MVF96_13830.

[Reductive citrate cycle (Arnon-Buchanan cycle) (module M00173, partly present)]
Step 1: Acetyl-CoA <=> Pyruvate. Reaction R01196 or R10866. No gene is listed for this step.
Step 2: Pyruvate <=> Phosphoenolpyruvate. Reaction R00199 or R00206. No gene is listed for this step.
Step 3: Phosphoenolpyruvate <=> Oxaloacetate. Reaction R00345 (ppc), as in step 1 of module M00168.
- Alternative to steps 2-3: Pyruvate <=> Oxaloacetate. ATP + Pyruvate + HCO3- <=> ADP + Orthophosphate + Oxaloacetate (R00344, EC 6.4.1.1). Catalysed by pyruvate carboxylase: MVF96_08750.
Step 4: Oxaloacetate <=> (S)-Malate. Reaction R00342 (MVF96_13830), as in step 2 of module M00168.
Step 5: (S)-Malate <=> Fumarate. (S)-Malate <=> Fumarate + H2O (R01082, EC 4.2.1.2). Catalysed by fumarate hydratase, class I: MVF96_08150.
Step 6: Fumarate <=> Succinate. Quinone + Succinate <=> Hydroquinone + Fumarate (R02164, EC 1.3.5.1). Catalysed by succinate dehydrogenase flavoprotein subunit: sdhA (MVF96_08550), MVF96_14420; succinate dehydrogenase iron-sulfur subunit: MVF96_08545; succinate dehydrogenase cytochrome b subunit: sdhC (MVF96_08560); succinate dehydrogenase membrane anchor subunit: MVF96_08555.
Step 7: Succinate <=> Succinyl-CoA. ATP + Succinate + CoA <=> ADP + Orthophosphate + Succinyl-CoA (R00405, EC 6.2.1.5). Catalysed by succinyl-CoA synthetase alpha subunit: sucD (MVF96_06695); succinyl-CoA synthetase beta subunit: sucC (MVF96_06690).
Step 8: Succinyl-CoA <=> 2-Oxoglutarate. Reaction R01197. No gene is listed for this step.
Step 9: 2-Oxoglutarate <=> Isocitrate. Isocitrate + NADP+ <=> 2-Oxoglutarate + CO2 + NADPH + H+ (R00267, EC 1.1.1.42). Catalysed by isocitrate dehydrogenase: MVF96_20000.
Step 10: Isocitrate <=> cis-Aconitate. Isocitrate <=> cis-Aconitate + H2O (R01900, EC 4.2.1.3). Catalysed by aconitate hydratase: acnA (MVF96_23595).
Step 11: cis-Aconitate <=> Citrate. Citrate <=> cis-Aconitate + H2O (R01325, EC 4.2.1.3). Catalysed by aconitate hydratase: acnA.
Step 12: Citrate <=> (3S)-Citryl-CoA. Reaction R01322. No gene is listed for this step.
Step 13: (3S)-Citryl-CoA <=> Oxaloacetate + Acetyl-CoA. Reaction R00354. No gene is listed for this step.

[Catechol meta-cleavage, catechol => acetyl-CoA / 4-methylcatechol => propanoyl-CoA (module M00569, partly present)]
Step 1: Catechol <=> 2-Hydroxymuconate semialdehyde. Reaction R00816. No gene is listed for this step.
Step 2: 2-Hydroxymuconate semialdehyde <=> 2-Hydroxymuconate. 2-Hydroxymuconate semialdehyde + NAD+ + H2O <=> 2-Hydroxymuconate + NADH + H+ (R02762, EC 1.2.1.85). Catalysed by aminomuconate-semialdehyde/2-hydroxymuconate-6-semialdehyde dehydrogenase: MVF96_20940.
Step 3: 2-Hydroxymuconate <=> gamma-Oxalocrotonate (R03966, EC 5.3.2.6). Catalysed by 4-oxalocrotonate tautomerase: MVF96_14620, MVF96_20960.
Step 4: gamma-Oxalocrotonate <=> 2-Hydroxy-2,4-pentadienoate. gamma-Oxalocrotonate <=> 2-Hydroxy-2,4-pentadienoate + CO2 (R02602, EC 4.1.1.77). Catalysed by 2-oxo-3-hexenedioate decarboxylase: MVF96_20965.
Step 5: 2-Hydroxy-2,4-pentadienoate <=> 4-Hydroxy-2-oxopentanoate. 2-Hydroxy-2,4-pentadienoate + H2O <=> 4-Hydroxy-2-oxopentanoate (R02601, EC 4.2.1.80). Catalysed by 2-keto-4-pentenoate hydratase: MVF96_04195, MVF96_20970.
Step 6: 4-Hydroxy-2-oxopentanoate <=> Pyruvate + Acetaldehyde. Acetaldehyde + Pyruvate <=> 4-Hydroxy-2-oxopentanoate (R00750, EC 4.1.3.39). Catalysed by 4-hydroxy 2-oxovalerate aldolase: dmpG (MVF96_04205), dmpG (MVF96_20935).
Step 7: Acetaldehyde <=> Acetyl-CoA. Acetaldehyde + CoA + NAD+ <=> Acetyl-CoA + NADH + H+ (R00228, EC 1.2.1.10). Catalysed by acetaldehyde dehydrogenase: MVF96_04200, MVF96_20930.
Step 8: New starting compound: 4-Methylcatechol <=> 2-Hydroxy-5-methyl-cis,cis-muconic semialdehyde. Reaction R05295. No gene is listed for this step.
Step 9: 2-Hydroxy-5-methyl-cis,cis-muconic semialdehyde <=> 2-Hydroxy-5-methyl-cis,cis-muconate. 2-Hydroxy-5-methyl-cis,cis-muconic semialdehyde + NAD+ + H2O <=> 2-Hydroxy-5-methyl-cis,cis-muconate + NADH + H+ (R05353, EC 1.2.1.85). Catalysed by aminomuconate-semialdehyde/2-hydroxymuconate-6-semialdehyde dehydrogenase: MVF96_20940.
Step 10: 2-Hydroxy-5-methyl-cis,cis-muconate <=> 2-Oxo-5-methyl-cis-muconate (R05389, EC 5.3.2.6). Catalysed by 4-oxalocrotonate tautomerase: MVF96_14620, MVF96_20960.
Step 11: 2-Oxo-5-methyl-cis-muconate <=> 2-Hydroxy-cis-hex-2,4-dienoate. 2-Oxo-5-methyl-cis-muconate <=> 2-Hydroxy-cis-hex-2,4-dienoate + CO2 (R05374, EC 4.1.1.77). Catalysed by 2-oxo-3-hexenedioate decarboxylase: MVF96_20965.
Step 12: 2-Hydroxy-cis-hex-2,4-dienoate <=> 4-Hydroxy-2-oxohexanoic acid. Reaction R05864. No gene is listed for this step.
Step 13: 4-Hydroxy-2-oxohexanoic acid <=> Pyruvate + Propanal. Reaction R05298. No gene is listed for this step.
Step 14: Propanal <=> Propanoyl-CoA. Reaction R09097. No gene is listed for this step.

[Reductive pentose phosphate cycle (Calvin cycle) (module M00165, partly present)]
Step 1: CO2 + D-Ribulose 1,5-bisphosphate <=> 3-Phospho-D-glycerate. Reaction R00024. No gene is listed for this step.
Step 2: 3-Phospho-D-glycerate <=> 3-Phospho-D-glyceroyl phosphate. ATP + 3-Phospho-D-glycerate <=> ADP + 3-Phospho-D-glyceroyl phosphate (R01512, EC 2.7.2.3). Catalysed by phosphoglycerate kinase: MVF96_11595.
Step 3: 3-Phospho-D-glyceroyl phosphate <=> D-Glyceraldehyde 3-phosphate. D-Glyceraldehyde 3-phosphate + Orthophosphate + NAD+ <=> 3-Phospho-D-glyceroyl phosphate + NADH + H+ (R01061, EC 1.2.1.12). Catalysed by glyceraldehyde 3-phosphate dehydrogenase (phosphorylating): gap (MVF96_11590).
Step 4: D-Glyceraldehyde 3-phosphate <=> Glycerone phosphate (R01015, EC 5.3.1.1). Catalysed by triosephosphate isomerase (TIM): tpiA (MVF96_11600).
Step 5: D-Glyceraldehyde 3-phosphate + Glycerone phosphate <=> D-Fructose 1,6-bisphosphate. D-Fructose 1,6-bisphosphate <=> Glycerone phosphate + D-Glyceraldehyde 3-phosphate (R01068, EC 4.1.2.13). Catalysed by fructose-bisphosphate aldolase, class II: fbaA (MVF96_19825).
Step 6: D-Fructose 1,6-bisphosphate <=> D-Fructose 6-phosphate. D-Fructose 1,6-bisphosphate + H2O <=> D-Fructose 6-phosphate + Orthophosphate (R00762, EC 3.1.3.11). Catalysed by fructose-1,6-bisphosphatase II: glpX (MVF96_08155).
Step 7: D-Fructose 6-phosphate + D-Glyceraldehyde 3-phosphate <=> D-Erythrose 4-phosphate + D-Xylulose 5-phosphate. Reaction R01067. No gene is listed for this step.
Step 8: D-Erythrose 4-phosphate + Glycerone phosphate <=> Sedoheptulose 1,7-bisphosphate. Sedoheptulose 1,7-bisphosphate <=> Glycerone phosphate + D-Erythrose 4-phosphate (R01829, EC 4.1.2.13). Catalysed by fructose-bisphosphate aldolase, class II: fbaA.
Step 9: From the product of step 7: D-Erythrose 4-phosphate + D-Fructose 6-phosphate <=> Sedoheptulose 7-phosphate + D-Glyceraldehyde 3-phosphate. Sedoheptulose 7-phosphate + D-Glyceraldehyde 3-phosphate <=> D-Erythrose 4-phosphate + D-Fructose 6-phosphate (R08575, EC 2.2.1.2). Catalysed by transaldolase: tal (MVF96_11630).
Step 10: From the product of step 8: Sedoheptulose 1,7-bisphosphate <=> Sedoheptulose 7-phosphate. Reaction R01845. No gene is listed for this step.
Step 11: Sedoheptulose 7-phosphate + D-Glyceraldehyde 3-phosphate <=> D-Ribose 5-phosphate + D-Xylulose 5-phosphate. Reaction R01641. No gene is listed for this step.
Step 12: D-Ribose 5-phosphate <=> D-Ribulose 5-phosphate (R01056, EC 5.3.1.6). Catalysed by ribose 5-phosphate isomerase B: MVF96_10010.
Step 13: From the product of step 11: D-Xylulose 5-phosphate <=> D-Ribulose 5-phosphate. D-Ribulose 5-phosphate <=> D-Xylulose 5-phosphate (R01529, EC 5.1.3.1). Catalysed by ribulose-phosphate 3-epimerase: rpe (MVF96_11540).
Step 14: D-Ribulose 5-phosphate <=> D-Ribulose 1,5-bisphosphate. Reaction R01523. No gene is listed for this step.

[Pentose phosphate pathway (Pentose phosphate cycle) (module M00004, partly present)]
Step 1: beta-D-Glucose 6-phosphate <=> D-Glucono-1,5-lactone 6-phosphate. beta-D-Glucose 6-phosphate + NADP+ <=> D-Glucono-1,5-lactone 6-phosphate + NADPH + H+ (R02736, EC 1.1.1.363, 1.1.1.49). Catalysed by glucose-6-phosphate 1-dehydrogenase: zwf (MVF96_11625), MVF96_20115. Alternatively: beta-D-Glucose 6-phosphate + NAD+ <=> D-Glucono-1,5-lactone 6-phosphate + NADH + H+ (R10907, EC 1.1.1.363). Catalysed by glucose-6-phosphate 1-dehydrogenase: zwf, MVF96_20115.
Step 2: D-Glucono-1,5-lactone 6-phosphate <=> 6-Phospho-D-gluconate. D-Glucono-1,5-lactone 6-phosphate + H2O <=> 6-Phospho-D-gluconate (R02035, EC 3.1.1.31). Catalysed by 6-phosphogluconolactonase: pgl (MVF96_11615).
Step 3: 6-Phospho-D-gluconate <=> D-Ribulose 5-phosphate. Reaction R01528 or R10221. No gene is listed for this step.
Step 4: D-Ribulose 5-phosphate <=> D-Xylulose 5-phosphate. Reaction R01529 (rpe), as in step 13 of module M00165.
Step 5: From the product of step 3: D-Ribulose 5-phosphate <=> D-Ribose 5-phosphate. Reaction R01056 (MVF96_10010), as in step 12 of module M00165.
Step 6: D-Ribose 5-phosphate + D-Xylulose 5-phosphate <=> Sedoheptulose 7-phosphate + D-Glyceraldehyde 3-phosphate. Reaction R01641. No gene is listed for this step.
Step 7: Sedoheptulose 7-phosphate + D-Glyceraldehyde 3-phosphate <=> D-Erythrose 4-phosphate + D-Fructose 6-phosphate. Reaction R08575 (tal), as in step 9 of module M00165.
Step 8: D-Erythrose 4-phosphate + D-Xylulose 5-phosphate <=> D-Fructose 6-phosphate + D-Glyceraldehyde 3-phosphate. Reaction R01067. No gene is listed for this step.
Step 9: D-Fructose 6-phosphate <=> alpha-D-Glucose 6-phosphate. alpha-D-Glucose 6-phosphate <=> D-Fructose 6-phosphate (R13199, EC 5.3.1.9). Catalysed by glucose-6-phosphate isomerase: pgi (MVF96_06660).
Step 10: alpha-D-Glucose 6-phosphate <=> beta-D-Glucose 6-phosphate (R02739, EC 5.3.1.9). Catalysed by glucose-6-phosphate isomerase: pgi.

[F420 biosynthesis, archaea (module M00378, partly present)]
Step 1: 5-Amino-6-(1-D-ribitylamino)uracil <=> 5-Amino-5-(4-hydroxybenzyl)-6-(D-ribitylimino)-5,6-dihydrouracil. 5-Amino-6-(1-D-ribitylamino)uracil + L-Tyrosine + S-Adenosyl-L-methionine <=> 5-Amino-5-(4-hydroxybenzyl)-6-(D-ribitylimino)-5,6-dihydrouracil + Iminoglycine + L-Methionine + 5'-Deoxyadenosine (R12161, EC 2.5.1.147). Catalysed by FO synthase: cofG (MVF96_16540), MVF96_16550.
Step 2: 5-Amino-5-(4-hydroxybenzyl)-6-(D-ribitylimino)-5,6-dihydrouracil <=> 7,8-Didemethyl-8-hydroxy-5-deazariboflavin. 5-Amino-5-(4-hydroxybenzyl)-6-(D-ribitylimino)-5,6-dihydrouracil + S-Adenosyl-L-methionine <=> 7,8-Didemethyl-8-hydroxy-5-deazariboflavin + Ammonia + L-Methionine + 5'-Deoxyadenosine (R12162, EC 4.3.1.32). Catalysed by FO synthase: cofG, MVF96_16550.
Step 3: New starting compound: (2S)-2-Phospholactate <=> (2S)-Lactyl-2-diphospho-5'-guanosine. (2S)-2-Phospholactate + GTP <=> (2S)-Lactyl-2-diphospho-5'-guanosine + Diphosphate (R09397, EC 2.7.7.68). Catalysed by 2-phospho-L-lactate/phosphoenolpyruvate guanylyltransferase: cofC (MVF96_16010).
Step 4: (2S)-Lactyl-2-diphospho-5'-guanosine + 7,8-Didemethyl-8-hydroxy-5-deazariboflavin <=> Coenzyme F420-0. 7,8-Didemethyl-8-hydroxy-5-deazariboflavin + (2S)-Lactyl-2-diphospho-5'-guanosine <=> Coenzyme F420-0 + GMP (R09398, EC 2.7.8.28). Catalysed by LPPG:FO 2-phospho-L-lactate transferase: cofD (MVF96_16435).
Step 5: Coenzyme F420-0 <=> Coenzyme F420-1. Coenzyme F420-0 + GTP + L-Glutamate <=> Coenzyme F420-1 + GDP + Orthophosphate (R09399, EC 6.3.2.31). Catalysed by dehydro coenzyme F420 reductase / coenzyme F420-0:L-glutamate ligase / coenzyme F420-1:gamma-L-glutamate ligase: MVF96_16440.
Step 6: Coenzyme F420-1 <=> Coenzyme F420. Coenzyme F420-1 + GTP + L-Glutamate <=> Coenzyme F420 + GDP + Orthophosphate (R09400, EC 6.3.2.34). Catalysed by dehydro coenzyme F420 reductase / coenzyme F420-0:L-glutamate ligase / coenzyme F420-1:gamma-L-glutamate ligase: MVF96_16440.

[Trans-cinnamate degradation, trans-cinnamate => acetyl-CoA (module M00545, partly present)]
Step 1: trans-Cinnamate <=> cis-3-(3-Carboxyethenyl)-3,5-cyclohexadiene-1,2-diol. trans-Cinnamate + Oxygen + NADH + H+ <=> cis-3-(3-Carboxyethenyl)-3,5-cyclohexadiene-1,2-diol + NAD+ (R06783, EC 1.14.12.19). Catalysed by 3-phenylpropionate/trans-cinnamate dioxygenase ferredoxin reductase component: MVF96_00565, MVF96_14490.
Step 2: cis-3-(3-Carboxyethenyl)-3,5-cyclohexadiene-1,2-diol <=> trans-2,3-Dihydroxycinnamate. Reaction R06785. No gene is listed for this step.
Step 3: From the substrate of step 1: trans-Cinnamate => trans-3-Hydroxycinnamate. Reaction R06781. No gene is listed for this step.
Step 4: trans-3-Hydroxycinnamate <=> trans-2,3-Dihydroxycinnamate. Reaction R06787. No gene is listed for this step.
Step 5: trans-2,3-Dihydroxycinnamate <=> 2-Hydroxy-6-ketononatrienedioate. trans-2,3-Dihydroxycinnamate + Oxygen <=> 2-Hydroxy-6-ketononatrienedioate (R06788, EC 1.13.11.16). Catalysed by 2,3-dihydroxyphenylpropionate 1,2-dioxygenase: MVF96_20700.
Step 6: 2-Hydroxy-6-ketononatrienedioate <=> 2-Hydroxy-2,4-pentadienoate. Reaction R06789. No gene is listed for this step.
Step 7: 2-Hydroxy-2,4-pentadienoate <=> 4-Hydroxy-2-oxopentanoate. Reaction R02601 (MVF96_04195, MVF96_20970), as in step 5 of module M00569.
Step 8: 4-Hydroxy-2-oxopentanoate <=> Acetaldehyde. Reaction R00750 (dmpG), as in step 6 of module M00569.
Step 9: Acetaldehyde <=> Acetyl-CoA. Reaction R00228 (MVF96_04200, MVF96_20930), as in step 7 of module M00569.

[Methylcitrate cycle (module M00982, partly present)]
Step 1: Oxaloacetate + Propanoyl-CoA <=> 2-Methylcitrate. Reaction R00931. No gene is listed for this step.
Step 2: 2-Methylcitrate <=> 2-Methyl-trans-aconitate. Reaction R11263. No gene is listed for this step.
Step 3: 2-Methyl-trans-aconitate <=> (Z)-But-2-ene-1,2,3-tricarboxylate. Reaction R11264. No gene is listed for this step.
Step 4: (Z)-But-2-ene-1,2,3-tricarboxylate <=> (2S,3R)-3-Hydroxybutane-1,2,3-tricarboxylate. (2S,3R)-3-Hydroxybutane-1,2,3-tricarboxylate <=> (Z)-But-2-ene-1,2,3-tricarboxylate + H2O (R04425, EC 4.2.1.99). Catalysed by aconitate hydratase A / 2-methylisocitrate dehydratase: acnA.
Step 5: (2S,3R)-3-Hydroxybutane-1,2,3-tricarboxylate <=> Succinate. (2S,3R)-3-Hydroxybutane-1,2,3-tricarboxylate <=> Pyruvate + Succinate (R00409, EC 4.1.3.30). Catalysed by isocitrate/methylisocitrate lyase: aceA (MVF96_03600).
Step 6: Succinate <=> Fumarate. Reaction R02164 (sdhA, MVF96_14420, MVF96_08545, sdhC, MVF96_08555), as in step 6 of module M00173.
Step 7: Fumarate <=> (S)-Malate. Reaction R01082 (MVF96_08150), as in step 5 of module M00173.
Step 8: (S)-Malate <=> Oxaloacetate. Reaction R00342 (MVF96_13830), as in step 2 of module M00168. Alternatively: (S)-Malate + Quinone <=> Oxaloacetate + Hydroquinone (R00361, EC 1.1.5.4). Catalysed by malate dehydrogenase (quinone): mqo (MVF96_10445).

[Benzoate degradation, benzoate => catechol / methylbenzoate => methylcatechol (module M00551, partly present)]
Step 1: Benzoate <=> (1R,6S)-1,6-Dihydroxycyclohexa-2,4-diene-1-carboxylate. Benzoate + NADH + H+ + Oxygen <=> (1R,6S)-1,6-Dihydroxycyclohexa-2,4-diene-1-carboxylate + NAD+ (R05621, EC 1.14.12.10). Catalysed by benzoate/toluate 1,2-dioxygenase subunit alpha: benA (MVF96_20355); benzoate/toluate 1,2-dioxygenase subunit beta: benB (MVF96_20360); benzoate/toluate 1,2-dioxygenase reductase component: MVF96_20365.
Step 2: (1R,6S)-1,6-Dihydroxycyclohexa-2,4-diene-1-carboxylate <=> Catechol. Reaction R00813. No gene is listed for this step.
Step 3: New starting compound: Toluate <=> cis-1,2-Dihydroxy-4-methylcyclohexa-3,5-diene-1-carboxylate. Toluate + Oxygen + NADH + H+ <=> cis-1,2-Dihydroxy-4-methylcyclohexa-3,5-diene-1-carboxylate + NAD+ (R05290, EC 1.14.12.-). Catalysed by benzoate/toluate 1,2-dioxygenase subunit alpha: benA; benzoate/toluate 1,2-dioxygenase subunit beta: benB; benzoate/toluate 1,2-dioxygenase reductase component: MVF96_20365.
Step 4: cis-1,2-Dihydroxy-4-methylcyclohexa-3,5-diene-1-carboxylate <=> 4-Methylcatechol. Reaction R05292. No gene is listed for this step.
Step 5: New starting compound: o-Toluate <=> 1,2-Dihydroxy-6-methylcyclohexa-3,5-dienecarboxylate. o-Toluate + Oxygen + NADH + H+ <=> 1,2-Dihydroxy-6-methylcyclohexa-3,5-dienecarboxylate + NAD+ (R05428, EC 1.14.12.-). Catalysed by benzoate/toluate 1,2-dioxygenase subunit alpha: benA; benzoate/toluate 1,2-dioxygenase subunit beta: benB; benzoate/toluate 1,2-dioxygenase reductase component: MVF96_20365.
Step 6: 1,2-Dihydroxy-6-methylcyclohexa-3,5-dienecarboxylate <=> 2,3-Dihydroxytoluene. Reaction R05314. No gene is listed for this step.
Step 7: New starting compound: m-Methylbenzoate <=> 1,6-Dihydroxy-5-methylcyclohexa-2,4-dienecarboxylate. m-Methylbenzoate + NADH + Oxygen + H+ <=> 1,6-Dihydroxy-5-methylcyclohexa-2,4-dienecarboxylate + NAD+ (R05665, EC 1.14.12.-). Catalysed by benzoate/toluate 1,2-dioxygenase subunit alpha: benA; benzoate/toluate 1,2-dioxygenase subunit beta: benB; benzoate/toluate 1,2-dioxygenase reductase component: MVF96_20365.
Step 8: 1,6-Dihydroxy-5-methylcyclohexa-2,4-dienecarboxylate <=> 2,3-Dihydroxytoluene. Reaction R05309. No gene is listed for this step.

[Catechol ortho-cleavage, catechol => 3-oxoadipate (module M00568, partly present)]
Step 1: Catechol <=> cis,cis-Muconate. Catechol + Oxygen <=> cis,cis-Muconate (R00817, EC 1.13.11.1). Catalysed by catechol 1,2-dioxygenase: catA (MVF96_20340).
Step 2: cis,cis-Muconate <=> (S)-5-Oxo-2,5-dihydrofuran-2-acetate. Reaction R06989. No gene is listed for this step.
Step 3: (S)-5-Oxo-2,5-dihydrofuran-2-acetate <=> 2-Oxo-2,3-dihydrofuran-5-acetate (R06990, EC 5.3.3.4). Catalysed by muconolactone D-isomerase: catC (MVF96_20335).
Step 4: 2-Oxo-2,3-dihydrofuran-5-acetate <=> 3-Oxoadipate. 2-Oxo-2,3-dihydrofuran-5-acetate + H2O <=> 3-Oxoadipate (R02991, EC 3.1.1.24). Catalysed by 3-oxoadipate enol-lactonase: pcaD (MVF96_20385).

[Further reactions]
- Acetyl-CoA <=> Malonyl-CoA. ATP + Acetyl-CoA + HCO3- <=> ADP + Orthophosphate + Malonyl-CoA (R00742, EC 6.4.1.2). Catalysed by acetyl-CoA carboxylase biotin carboxyl carrier protein: MVF96_17500; acetyl-CoA/propionyl-CoA/long-chain acyl-CoA carboxylase, biotin carboxylase, biotin carboxyl carrier protein: MVF96_08950; acetyl-CoA/propionyl-CoA carboxylase carboxyl transferase subunit: MVF96_15500.
- 3-Hydroxypropionyl-CoA <=> Propenoyl-CoA. 3-Hydroxypropionyl-CoA <=> Propenoyl-CoA + H2O (R03045, EC 4.2.1.17). Catalysed by enoyl-CoA hydratase: MVF96_04190, MVF96_16280, MVF96_20400; 3-hydroxyacyl-CoA dehydrogenase / enoyl-CoA hydratase / 3-hydroxybutyryl-CoA epimerase: MVF96_22100.
- Propanoyl-CoA <=> (S)-Methylmalonyl-CoA. ATP + Propanoyl-CoA + HCO3- <=> ADP + Orthophosphate + (S)-Methylmalonyl-CoA (R01859, EC 6.4.1.3). Catalysed by acetyl-CoA/propionyl-CoA/long-chain acyl-CoA carboxylase, biotin carboxylase, biotin carboxyl carrier protein: MVF96_08950; acetyl-CoA/propionyl-CoA carboxylase carboxyl transferase subunit: MVF96_15500; propionyl-CoA/long-chain acyl-CoA carboxylase carboxyl transferase subunit: MVF96_08985; acyl-CoA carboxylase epsilon subunit: MVF96_08980.
- (S)-Methylmalonyl-CoA <=> (R)-Methylmalonyl-CoA. (R)-Methylmalonyl-CoA <=> (S)-Methylmalonyl-CoA (R02765, EC 5.1.99.1). Catalysed by methylmalonyl-CoA/ethylmalonyl-CoA epimerase: mce (MVF96_09525).
- (R)-Methylmalonyl-CoA <=> Succinyl-CoA (R00833, EC 5.4.99.2). Catalysed by methylmalonyl-CoA mutase: MVF96_11855, scpA (MVF96_11860).
- 2-Methylfumaryl-CoA <=> 3-Methylfumaryl-CoA (R09283, EC 5.4.1.3). Catalysed by 2-methylfumaryl-CoA isomerase: MVF96_20770.
- Succinate semialdehyde <=> 4-Hydroxybutanoic acid. 4-Hydroxybutanoic acid + NADP+ <=> Succinate semialdehyde + H+ + NADPH (R09281, EC 1.1.1.-). Catalysed by succinate semialdehyde reductase (NADPH): MVF96_22910.
- Crotonoyl-CoA <=> (S)-3-Hydroxybutanoyl-CoA. (S)-3-Hydroxybutanoyl-CoA <=> Crotonoyl-CoA + H2O (R03026, EC 4.2.1.17). Catalysed by enoyl-CoA hydratase: MVF96_04190, MVF96_16280, MVF96_20400; 3-hydroxyacyl-CoA dehydrogenase / enoyl-CoA hydratase / 3-hydroxybutyryl-CoA epimerase: MVF96_22100.
- (S)-3-Hydroxybutanoyl-CoA <=> Acetoacetyl-CoA. (S)-3-Hydroxybutanoyl-CoA + NAD+ <=> Acetoacetyl-CoA + NADH + H+ (R01975, EC 1.1.1.35). Catalysed by 3-hydroxyacyl-CoA dehydrogenase / enoyl-CoA hydratase / 3-hydroxybutyryl-CoA epimerase: MVF96_22100.
- Acetoacetyl-CoA <=> Acetyl-CoA. 2 Acetyl-CoA <=> CoA + Acetoacetyl-CoA (R00238, EC 2.3.1.16, 2.3.1.9). Catalysed by acetyl-CoA C-acetyltransferase: MVF96_07395, MVF96_07920, MVF96_09530, MVF96_16655, MVF96_19360, MVF96_19390, MVF96_19495, MVF96_20390, MVF96_20480, MVF96_21730, MVF96_22105; acetyl-CoA acyltransferase: MVF96_19390, MVF96_19495, MVF96_02380, MVF96_07370, MVF96_13465.
- (2S)-Ethylmalonyl-CoA <=> (2R)-Ethylmalonyl-CoA (R09979, EC 5.1.99.1). Catalysed by methylmalonyl-CoA/ethylmalonyl-CoA epimerase: mce.
- Oxaloacetate + Acetyl-CoA <=> Citrate. Citrate + CoA <=> Acetyl-CoA + H2O + Oxaloacetate (R00351, EC 2.3.3.1). Catalysed by citrate synthase: MVF96_06290, MVF96_06350.
- Isocitrate <=> Oxalosuccinate. Isocitrate + NADP+ <=> Oxalosuccinate + NADPH + H+ (R01899, EC 1.1.1.42). Catalysed by isocitrate dehydrogenase: MVF96_20000.
- Oxalosuccinate <=> 2-Oxoglutarate. Oxalosuccinate <=> 2-Oxoglutarate + CO2 (R00268, EC 1.1.1.42). Catalysed by isocitrate dehydrogenase: MVF96_20000.
